One subsystem of BiGGr 562_61490, a genome-scale metabolic model of Escherichia coli (genome 562.61490): 12 reactions and 20 genes.
The model file names no subsystems; reactions are grouped by the subsystem or pathway that their identifiers have in BiGG, VMH, KEGG or MetaCyc, so a group may be only a fragment of its pathway.

- ATP(4-) + GTP(4-) + H2O + sulfate → 5'-adenylyl sulfate(2-) + GDP(3-) + phosphate + diphosphate(3-) in the cytosol. Sulfate adenyltransferase (EC 2.7.7.4), encoded by OHNDLNHM_00743 and OHNDLNHM_00744.
- 5'-adenylyl sulfate(2-) + ATP(4-) → ADP(3-) + hydron + 3'-phosphonato-5'-adenylyl sulfate(4-) in the cytosol. adenylyl-sulfate kinase (EC 2.7.1.25), encoded by OHNDLNHM_00745. Rhea 24152.
- 5 hydron + 3 NADPH(4-) + sulfite → 3 H2O + hydrogen sulfide + 3 NADP(3-) in the cytosol. sulfite reductase (NADPH2) (EC 1.8.1.2), encoded by OHNDLNHM_00738 and OHNDLNHM_00739.
- O-acetyl-L-serine + hydrogen sulfide → acetate + L-cysteine zwitterion + hydron in the cytosol. cysteine synthase (EC 2.5.1.47, 2.5.1.65), encoded by OHNDLNHM_01025 or OHNDLNHM_01031. Rhea 14829.
- L-cysteine zwitterion + H2O → hydrogen sulfide + ammonium + pyruvate in the cytosol. Cysteine Desulfhydrase (EC 4.4.1.1, 4.4.1.28, 4.4.1.8), encoded by OHNDLNHM_00383 or OHNDLNHM_04575. Rhea 24931.
- 2-oxoglutarate(2-) + L-cysteine zwitterion → L-glutamate(1-) + 3-mercaptopyruvate in the cytosol. cysteine transaminase irreversible (EC 2.6.1.1, 2.6.1.3), encoded by OHNDLNHM_02559. Rhea 17441.
- hydrogen cyanide + 3-mercaptopyruvate → hydron + pyruvate + thiocyanate in the cytosol. 3-mercaptopyruvate sulfurtransferase (EC 2.8.1.2), encoded by OHNDLNHM_00942.
- 3-sulfinato-L-alaninate(2-) + 2 hydron → L-alanine + sulfur dioxide in the cytosol. L-cysteine sulfinic acid desulfurase (EC 4.1.1.12, 4.4.1.1), encoded by OHNDLNHM_00685 or OHNDLNHM_01855.
- acetyl-CoA(4-) + L-serine ⇌ O-acetyl-L-serine + coenzyme A(4-) in the cytosol. serine O-acetyltransferase (EC 2.3.1.30), encoded by OHNDLNHM_04420. Rhea 24560.
- H2O + adenosine 3',5'-bismonophosphate(4-) → adenosine 5'-monophosphate(2-) + phosphate in the cytosol. 3',5'-bisphosphate nucleotidase (EC 3.1.3.7, 3.1.3.97), encoded by OHNDLNHM_03742. Rhea 10040.
- L-cysteinylglycine zwitterion + H2O → L-cysteine zwitterion + glycine in the cytosol. alanyl aminopeptidase (cys-gly) (EC 3.4.11.1, 3.4.11.2, 3.4.11.23), encoded by OHNDLNHM_02555 or OHNDLNHM_03704 or OHNDLNHM_00940 or OHNDLNHM_03208. Rhea 28783.
- D-cysteine zwitterion + H2O → hydrogen sulfide + ammonium + pyruvate in the cytosol. D-cysteine desulfhydrase (EC 4.4.1.15), encoded by OHNDLNHM_01580. Rhea 11268.

Subsystem: Cysteine Metabolism